A KEGG organism pathway
Organism: Fundidesulfovibrio sp. YSD1
Genes are placed on KEGG's reference pathway by orthology. The organism may not use every step.
Only part of this genome's gene assignments is listed here.

[Reactions]
  Nitrogen => Ammonia. 16 ATP + Nitrogen + 8 Reduced ferredoxin + 8 H+ + 16 H2O <=> 16 Orthophosphate + 16 ADP + 8 Oxidized ferredoxin + 2 Ammonia + Hydrogen (R05185, EC 1.18.6.1). Catalysed by nitrogenase iron protein NifH: nifH (YSD1_15450).

This pathway is Nitrogen cycle - Fundidesulfovibrio sp. YSD1.
KEGG pathway fun01310
Class: Pathway map
